Chloroalkane and chloroalkene degradation - Citrobacter sp. LUTT5
KEGG pathway citr00625
Organism: Citrobacter sp. LUTT5 (Prokaryotes > Bacteria > Enterobacteria > Citrobacter)
Derived from the reference map by orthology, which does not show that the pathway is active here.
Only part of this genome's gene assignments is listed here.
Class: Metabolism > Xenobiotics biodegradation and metabolism

[Reactions]
trans-3-Chloro-2-propene-1-ol => trans-3-Chloroallyl aldehyde. trans-3-Chloro-2-propene-1-ol + NAD+ <=> trans-3-Chloroallyl aldehyde + NADH + H+ (R05233, EC 1.1.1.1). Catalysed by acetaldehyde dehydrogenase / alcohol dehydrogenase: adhE (GUC46_10775).
cis-3-Chloro-2-propene-1-ol => cis-3-Chloroallyl aldehyde. cis-3-Chloro-2-propene-1-ol + NAD+ <=> cis-3-Chloroallyl aldehyde + NADH + H+ (R05234, EC 1.1.1.1). Catalysed by acetaldehyde dehydrogenase / alcohol dehydrogenase: adhE.
